A KEGG organism pathway
Organism: Paenibacillus sp. JNUCC32 (Prokaryotes > Bacteria > Bacilli > Paenibacillus)
Projected from a reference pathway through KEGG orthologs, so not all of it need apply to this organism.
Only part of this genome's gene assignments is listed here.

Reactions:
* Acetyl-CoA <=> Acetyl phosphate. Acetyl-CoA + Orthophosphate <=> CoA + Acetyl phosphate (R00230, EC 2.3.1.8). Catalysed by putative phosphotransacetylase: JNUCC32_05395.
* L-Alanine <=> Pyruvate. L-Alanine + NAD+ + H2O <=> Pyruvate + Ammonia + NADH + H+ (R00396, EC 1.4.1.1). Catalysed by alanine dehydrogenase: ald (JNUCC32_18585).

This pathway is Taurine and hypotaurine metabolism - Paenibacillus sp. JNUCC32.
KEGG pathway pajn00430
Class: Metabolism > Metabolism of other amino acids

Modules complete in this genome:
* Phosphate acetyltransferase-acetate kinase pathway, acetyl-CoA => acetate (M00579)
